Starch and sucrose metabolism - Corynebacterium ulcerans BR-AD22
KEGG pathway cul00500
Organism: Corynebacterium ulcerans BR-AD22 (Prokaryotes > Bacteria > Actinomycetota > Corynebacterium)
Projected from a reference pathway through KEGG orthologs, so not all of it need apply to this organism.
Class: Metabolism > Carbohydrate metabolism

Glycogen degradation, glycogen => glucose-6P (module M00855, complete in this genome)
Step 1: Starch => D-Glucose 1-phosphate. Starch + Orthophosphate <=> Amylose + D-Glucose 1-phosphate (R02111, EC 2.4.1.1). Catalysed by glycogen phosphorylase: glgP (CULC22_01465); 4-alpha-glucanotransferase: malQ (CULC22_01634); pullulanase: CULC22_00761.
Step 2: D-Glucose 1-phosphate <=> D-Glucose 6-phosphate (R08639, EC 5.4.2.2). Catalysed by phosphoglucomutase: pgm (CULC22_01862).

Trehalose biosynthesis, D-glucose-1P => trehalose (module M00565, partly present)
Step 1: D-Glucose 1-phosphate => ADP-glucose. ATP + D-Glucose 1-phosphate <=> Diphosphate + ADP-glucose (R00948, EC 2.7.7.27). Catalysed by glucose-1-phosphate adenylyltransferase: glgC (CULC22_00850).
Step 2: ADP-glucose => Amylose. Reaction R02421. No gene is listed for this step.
Step 3: Amylose <=> Starch (R02110, EC 2.4.1.18). Catalysed by 1,4-alpha-glucan branching enzyme: glgB (CULC22_00918).
Step 4: Starch => Maltodextrin. Starch + n H2O <=> (n+1) Maltodextrin (R11261, EC 3.2.1.68). Catalysed by isoamylase: CULC22_01485.
Step 5: Maltodextrin <=> 1-alpha-D-[(1->4)-alpha-D-Glucosyl](n-1)-alpha-D-glucopyranoside. Reaction R01824. No gene is listed for this step.
Step 6: 1-alpha-D-[(1->4)-alpha-D-Glucosyl](n-1)-alpha-D-glucopyranoside => alpha,alpha-Trehalose. Reaction R11256. No gene is listed for this step.

Further reactions
D-Glucose 1-phosphate => UDP-glucose. UTP + D-Glucose 1-phosphate <=> Diphosphate + UDP-glucose (R00289, EC 2.7.7.9). Catalysed by UTP--glucose-1-phosphate uridylyltransferase: galU (CULC22_00723).
D-Glucose => D-Glucose 6-phosphate. ATP + D-Glucose <=> ADP + D-Glucose 6-phosphate (R00299, EC 2.7.1.2). Catalysed by glucokinase: glk (CULC22_01535), nagK (CULC22_02300).
D-Glucose 6-phosphate <=> D-Fructose 6-phosphate (R00771, EC 5.3.1.9). Catalysed by glucose-6-phosphate isomerase: pgi (CULC22_00694).
UDP-glucose + D-Glucose 6-phosphate => alpha,alpha'-Trehalose 6-phosphate. UDP-glucose + alpha-D-Glucose 6-phosphate <=> UDP + alpha,alpha'-Trehalose 6-phosphate (R02737, EC 2.4.1.15). Catalysed by trehalose 6-phosphate synthase: otsA (CULC22_01980).
alpha,alpha'-Trehalose 6-phosphate => alpha,alpha-Trehalose. alpha,alpha'-Trehalose 6-phosphate + H2O <=> alpha,alpha-Trehalose + Orthophosphate (R02778, EC 3.1.3.12). Catalysed by trehalose 6-phosphate phosphatase: otsB (CULC22_01982).
alpha,alpha-Trehalose => alpha,alpha'-Trehalose 6-phosphate. alpha,alpha-Trehalose + Protein N(pi)-phospho-L-histidine <=> alpha,alpha'-Trehalose 6-phosphate + Protein histidine (R02780, EC 2.7.1.201). Catalysed by sugar PTS system EIIA component: nagE2 (CULC22_00169).
D-Glucose 1-phosphate + ADP-glucose => alpha-Maltose 1-phosphate. ADP-glucose + D-Glucose 1-phosphate <=> ADP + alpha-Maltose 1-phosphate (R11530, EC 2.4.1.342). Catalysed by alpha-maltose-1-phosphate synthase: CULC22_00849.
alpha-Maltose 1-phosphate => Amylose. alpha-Maltose 1-phosphate + Amylose(n) <=> Orthophosphate + Amylose(n+2) (R09994, EC 2.4.99.16). Catalysed by starch synthase (maltosyl-transferring): glgE (CULC22_00919).
Maltose => Maltose 6'-phosphate. Protein N(pi)-phospho-L-histidine + Maltose <=> Protein histidine + Maltose 6'-phosphate (R04111, EC 2.7.1.208). Catalysed by sugar PTS system EIIA component: nagE2.
Maltose => D-Glucose + Amylose. Amylose + n D-Glucose <=> n Maltose (R05196, EC 2.4.1.25). Catalysed by 4-alpha-glucanotransferase: malQ.
Sucrose => D-Glucose + D-Fructose. Sucrose + H2O <=> D-Fructose + D-Glucose (R00801, EC 3.2.1.26). Catalysed by beta-fructofuranosidase: CULC22_00847.
Sucrose 6-phosphate => D-Fructose + D-Glucose 6-phosphate. Sucrose 6-phosphate + H2O <=> D-Fructose + D-Glucose 6-phosphate (R03921, EC 3.2.1.26). Catalysed by beta-fructofuranosidase: CULC22_00847.

Modules complete in this genome
Glycogen degradation, glycogen => glucose-6P (M00855)
